trans-4-hydroxy-L-proline degradation I in Enterobacter hormaechei
Subsystem of Enterobacter-Hormaechei (paromita98/RECONSTRUCTION-OF-GENOME-SCALE-METABOLIC-MODEL), a genome-scale metabolic model of Enterobacter hormaechei. It holds 4 reactions and 5 genes.

1. 4-Hydroxy-L-glutamate:2-oxoglutarate aminotransferase (rxn02339_c0), EC 2.6.1.23
   2-Oxoglutarate + 4-Hydroxy-L-glutamate <=> L-Glutamate + 4-Hydroxy-2-oxoglutarate  (cytosol)
   Genes: NZ_CP035385_1_4185673_4184906 or NZ_CP035385_1_587005_586262

2. L-erythro-4-Hydroxyglutamate:2-oxoglutarate aminotransferase (rxn15507_c0), EC 2.6.1.1
   2-Oxoglutarate + (2S,4R)-2-amino-4-hydroxypentanedioate <=> L-Glutamate + (2R)-2-hydroxy-4-oxopentanedioate  (cytosol)
   Genes: NZ_CP035385_1_1581564_1580377 or NZ_CP035385_1_326841_328031 or NZ_CP035385_1_4185673_4184906 or NZ_CP035385_1_587005_586262

3. D-4-Hydroxy-2-oxoglutarate glyoxylate-lyase (rxn15044_c0), EC 4.1.2.55, 4.1.2.14
   (2R)-2-hydroxy-4-oxopentanedioate <=> Pyruvate + Glyoxalate  (cytosol)
   Genes: NZ_CP035385_1_2836616_2835981

4. 4-hydroxy-2-oxoglutarate glyoxylate-lyase (pyruvate-forming) (rxn00328_c0), EC 4.1.3.16, 4.1.2.1, 4.1.2.31
   4-Hydroxy-2-oxoglutarate <=> Pyruvate + Glyoxalate  (cytosol)
   Genes: NZ_CP035385_1_2836616_2835981

Genes: NZ_CP035385_1_2836616_2835981, NZ_CP035385_1_4185673_4184906, NZ_CP035385_1_587005_586262, NZ_CP035385_1_1581564_1580377, NZ_CP035385_1_326841_328031